Synthesis and degradation of ketone bodies in Nitrososphaera gargensis (strain Ga9.2)
Subsystem of Path2Models BMID000000142424, a genome-scale metabolic model of Nitrososphaera gargensis (strain Ga9.2). It holds 2 reactions and 3 genes.
The model assigns no subsystems; reactions are grouped by the KEGG pathway of their KEGG reaction, so a group may be only a fragment of its pathway. Arrows are two-way because the pipeline did not curate directions.

reaction | equation | compartment | EC | gene rule | PMID
MNXR2982_i: acetyl-CoA:acetoacetyl-CoA C-acetyltransferase (thioester-hydrolysing, carboxymethyl-forming) | H(+) + CoA + (3S)-3-hydroxy-3-methylglutaryl-CoA(5-) <-> acetoacetyl-CoA(4-) + H2O + acetyl-CoA(4-) | intracellular | 2.3.3.10, 4.1.3.5 | NGAR_RS11285 [Ngar_c24080] | -
MNXR341_i: Acetyl-CoA:acetyl-CoA C-acetyltransferase | CoA + acetoacetyl-CoA(4-) <-> 2 acetyl-CoA(4-) | intracellular | 2.3.1.16, 2.3.1.9 | NGAR_RS00085 [Ngar_c00180] or NGAR_RS08160 [Ngar_c17490] | -

Genes: NGAR_RS00085, NGAR_RS08160, NGAR_RS11285